bin_005 (David-Lee86/min-com-choc): L-methionine biosynthesis II (plants)
Organism: an organism or community that the file does not name
6 reactions and 11 genes.

1. ATP:L-homoserine O-phosphotransferase (HOMOSERKIN-RXN)
   L-homoserine + ATP → H+ + O-phospho-L-homoserine + ADP  (cytosol)
   Genes: bin_005_contig6_245257_246135_-

2. cystathionine gamma-synthase (CYSPH-RXN)
   L-cysteine + O-phospho-L-homoserine → L-cystathionine + phosphate  (cytosol)
   Genes: (bin_005_contig25_176367_177509_-) or (bin_005_contig8_8660_9007_+) or (bin_005_contig8_9544_10209_+) or (bin_005_contig31_40630_41736_-) or (bin_005_contig8_7866_8573_+) or (bin_005_contig8_9011_9547_+) or (bin_005_contig31_39494_40633_-)

3. RXN-15131
   L-cystathionine → 2-aminoprop-2-enoate + L-homocysteine  (cytosol)

4. RXN-15124
   2-aminoprop-2-enoate → 2-iminopropanoate  (cytosol)

5. RXN-15127
   2-iminopropanoate + H2O → pyruvate + ammonium  (cytosol)

6. 5-methyltetrahydropteroyltri-L-glutamate:L-homocysteine S-methyltransferase (HOMOCYSMET-RXN)
   5-methyltetrahydropteroyl tri-L-glutamate + L-homocysteine → tetrahydropteroyl tri-L-glutamate + L-methionine  (cytosol)
   Genes: (bin_005_contig31_39096_39473_-) or (bin_005_contig31_35323_36450_-) or (bin_005_contig31_38353_39087_-)